One subsystem of KBase model GCF_000187005.1, a genome-scale metabolic model of Thermus scotoductus SA-01: 24 reactions and 22 genes.
The model file names no subsystems; reactions are grouped by the subsystem or pathway that their identifiers have in BiGG, VMH, KEGG or MetaCyc, so a group may be only a fragment of its pathway.

reaction | equation | compartment | EC | gene rule | PMID
N2-Acetyl-L-ornithine:2-oxoglutarate aminotransferase | 2-Oxoglutarate + N-Acetylornithine <-> L-Glutamate + 2-Acetamido-5-oxopentanoate | cytosol | 2.6.1.11 | TSC_RS01745 and TSC_RS04630 | -
ATP:L-glutamate 5-phosphotransferase | ATP + L-Glutamate <-> ADP + L-Glutamyl 5-phosphate | cytosol | 2.7.2.11 | TSC_RS12165 | -
L-glutamate-5-semialdehyde:NADP+ 5-oxidoreductase (phosphorylating) | NADPH + H+ + L-Glutamyl 5-phosphate -> NADP + Phosphate + L-Glutamate5-semialdehyde | cytosol | 1.2.1.41 | TSC_RS12160 | -
L-glutamate 5-semialdehyde dehydratase (spontaneous) | L-Glutamate5-semialdehyde -> H2O + H+ + 1-Pyrroline-5-carboxylate | cytosol | - | - | -
Proline dehydrogenase | FAD + L-Proline <-> FADH2 + 1-Pyrroline-5-carboxylate | cytosol | 1.5.99.8 | TSC_RS11135 | -
L-Proline:NADP+ 5-oxidoreductase | NADP + L-Proline <-> NADPH + 2 H+ + 1-Pyrroline-5-carboxylate | cytosol | 1.5.1.2 | TSC_RS08345 | -
L-Proline:NAD+ 5-oxidoreductase | NAD + L-Proline <-> NADH + 2 H+ + 1-Pyrroline-5-carboxylate | cytosol | 1.5.1.2 | TSC_RS08345 | -
L-Glutamate 5-semialdehyde:NAD+ oxidoreductase | H2O + NAD + L-Glutamate5-semialdehyde -> NADH + L-Glutamate + 2 H+ | cytosol | 1.2.1.88, 1.5.1.12 | TSC_RS11130 | -
Acetyl-CoA:L-glutamate N-acetyltransferase | Acetyl-CoA + L-Glutamate -> CoA + H+ + N-Acetyl-L-glutamate | cytosol | 2.3.1.1 | TSC_RS07515 | -
N2-Acetyl-L-ornithine:L-glutamate N-acetyltransferase | L-Glutamate + N-Acetylornithine <-> Ornithine + N-Acetyl-L-glutamate | cytosol | 2.3.1.35 | TSC_RS07515 | -
L-ornithine ammonia-lyase (cyclizing; L-proline-forming) | Ornithine -> NH3 + L-Proline | cytosol | 4.3.1.12 | TSC_RS07280 | -
N2-Acetyl-L-ornithine amidohydrolase | H2O + N-Acetylornithine <-> Acetate + Ornithine | cytosol | 3.5.1.14, 3.5.1.16 | TSC_RS05280 and TSC_RS11770 | -
Carbamoyl-phosphate:L-ornithine carbamoyltransferase | Ornithine + Carbamoylphosphate -> Phosphate + H+ + Citrulline | cytosol | 2.1.3.3 | TSC_RS07530 | -
L-ornithine carboxy-lyase (putrescine-forming) | Ornithine + H+ -> CO2 + Putrescine | cytosol | 4.1.1.17 | - | -
ATP:N-acetyl-L-glutamate 5-phosphotransferase | ATP + N-Acetyl-L-glutamate <-> ADP + n-acetylglutamyl-phosphate | cytosol | 2.7.2.8 | TSC_RS00330 | -
N-acetyl-L-glutamate-5-semialdehyde:NADP+ 5-oxidoreductase (phosphrylating) | NADPH + H+ + n-acetylglutamyl-phosphate -> NADP + Phosphate + 2-Acetamido-5-oxopentanoate | cytosol | 1.2.1.38 | TSC_RS00945 and TSC_RS07520 | -
4-Guanidinobutanamide amidohydrolase | H2O + 4-Guanidinobutanamide -> NH3 + 4-Guanidinobutanoate | cytosol | 3.5.1.4 | TSC_RS06690 | -
L-arginine carboxy-lyase (agmatine-forming) | L-Arginine + H+ -> CO2 + Agmatine | cytosol | 4.1.1.19 | TSC_RS11460 | -
Agmatine amidinohydrolase | H2O + Agmatine -> Urea + Putrescine | cytosol | 3.5.3.11 | TSC_RS04790 | -
L-Arginine amidinohydrolase | H2O + L-Arginine -> Ornithine + Urea | cytosol | 3.5.3.1 | TSC_RS02905 | -
trans-4-Hydroxy-L-proline:(acceptor) oxidoreductase | FAD + trans-4-Hydroxy-L-proline <-> FADH2 + 3-Hydroxy-L-1-pyrroline-5-carboxylate | cytosol | 1.5.-.- | TSC_RS11135 | -
4-Aminobutyraldehyde:NAD+ oxidoreductase | H2O + NADP + 4-Aminobutanal -> NADPH + 2 H+ + GABA | cytosol | 1.2.1.3 | TSC_RS08195 | -
4-aminobutanal:NAD+ 1-oxidoreductase | H2O + NAD + 4-Aminobutanal -> NADH + 2 H+ + GABA | cytosol | 1.2.1.-, 1.2.1.19, 1.2.1.3 | TSC_RS08195 or TSC_RS06285 | -
Urea-1-carboxylate amidohydrolase | H2O + 3 H+ + Allophanate -> 2 CO2 + 2 NH3 | cytosol | 3.5.1.54 | TSC_RS06220 | -

Subsystem: Arginine and proline metabolism